blankName (saracardoso/Metabolic_Models): Ether lipid metabolism
Organism: Homo sapiens
8 reactions and 40 genes.

reaction | equation | compartment | EC | gene rule | PMID
MAR07598 | 2-acyl-1-alkyl-sn-glycero-3-phosphate + H2O → 1-alkyl-2-acylglycerol + Pi | cytosol | 3.1.3.4 | PLPP1 or LPIN2 or PLPPR2 or PLPPR4 or PLPPR3 or LPIN3 or LPIN1 or PLPP2 or PLPP5 or PLPP3 or PLPP4 | - Closed in the default model.
MAR07600 | 1-alkyl-2-acylglycerol + CDP-choline → 1-radyl-2-acyl-sn-glycero-3-phosphocholine + CMP + H+ | cytosol | 2.7.8.2 | CHPT1 or CEPT1 | - Closed in the default model.
MAR07615 | 1-radyl-2-acyl-sn-glycero-3-phosphocholine + H2O → 1-organyl-2-lyso-sn-glycero-3-phosphocholine + H+ + fatty acid pool | cytosol | 3.1.1.4 | PLA2G10 or PLA2G3 or PLA2G4C or PLA2G4A or PLA2G2D or PLA2G12A or PLA2G5 or PLA2G12B or PLA2G2F or PLA2G4D or PLB1 or PLA2G4F or JMJD7-PLA2G4B or PLA2G1B or PLAAT3 or PLA2G6 or PLA2G2C or PLA2G4E or PLA2G2A or PLA2G2E or PLA2G4B | - Closed in the default model.
MAR07614 | 1-organyl-2-lyso-sn-glycero-3-phosphocholine + acyl-CoA pool → 1-radyl-2-acyl-sn-glycero-3-phosphocholine + CoA | cytosol | 2.3.1.23 | LPCAT2 or LPCAT3 or LPCAT1 or LPCAT4 | - Closed in the default model.
MAR07610 | 1-alkyl-2-acetyl-sn-glycerol + CDP-choline ⇌ 2-acetyl-1-alkyl-sn-glycero-3-phosphocholine + CMP + H+ | cytosol | 2.7.8.2 | CHPT1 or CEPT1 | -
fatty acyl-CoA reduction | 2 H+ + 2 NADPH + acyl-CoA pool → CoA + 2 NADP+ + Hydroxy Alkyl Chain | peroxisome | - | FAR2 or FAR1 | -
MAR07602 | 1-(1-alkenyl)-sn-glycero-3-phosphoethanolamine + acyl-CoA pool → CoA + O-1-alk-1-enyl-2-acyl-sn-glycero-3-phosphoethanolamine | cytosol | 2.3.1.23 | LPCAT2 or LPCAT3 or LPCAT1 or LPCAT4 | - Closed in the default model.
MAR07603 | H2O + O-1-alk-1-enyl-2-acyl-sn-glycero-3-phosphoethanolamine → 1-(1-alkenyl)-sn-glycero-3-phosphoethanolamine + H+ + fatty acid pool | cytosol | 3.1.1.4 | PLA2G10 or PLA2G3 or PLA2G4C or PLA2G4A or PLA2G2D or PLA2G12A or PLA2G5 or PLA2G12B or PLA2G2F or PLA2G4D or PLB1 or PLA2G4F or JMJD7-PLA2G4B or PLA2G1B or PLAAT3 or PLA2G6 or PLA2G2C or PLA2G4E or PLA2G2A or PLA2G2E or PLA2G4B | - Closed in the default model.

Genes: PLPP1, LPIN2, PLPPR2, PLPPR4, PLPPR3, LPIN3, LPIN1, PLPP2, PLPP5, PLPP3, PLPP4, CHPT1, CEPT1, LPCAT2, LPCAT3, LPCAT1, LPCAT4, PLA2G10, PLA2G3, PLA2G4C, PLA2G4A, PLA2G2D, PLA2G12A, PLA2G5, PLA2G12B, PLA2G2F, PLA2G4D, PLB1, PLA2G4F, JMJD7-PLA2G4B, PLA2G1B, PLAAT3, PLA2G6, PLA2G2C, PLA2G4E, PLA2G2A, PLA2G2E, PLA2G4B, FAR2, FAR1